Path2Models BMID000000141730: Reactions with no subsystem (part 3 of 6)
Organism: Glaciecola nitratireducens (strain JCM 12485 / KCTC 12276 / FR1064)
817 reactions and 629 genes.

259. MNXR20006_i, EC 4.2.1.59
   H2O + a crotonyl-[acp] <-> a (R)-3-hydroxybutanoyl-[acp]  (intracellular)
   Genes: MetaCyc_GJU2_112_MONOMER

260. MNXR62733_i, EC 1.1.1.100
   H(+) + NADPH + 3-oxo-eicosatrienoyl-CoA <-> NADP(+) + 3-hydroxy-eicosatrienoyl-CoA  (intracellular)
   Genes: MetaCyc_GJU2_2385_MONOMER or MetaCyc_GJU2_1731_MONOMER

261. MNXR64086_i, EC 1.1.1.100
   H(+) + a cis-delta17-3-oxo-C36:1-[acp] + NADPH <-> a cis-delta17-3-hydroxyC36:1-[acp] + NADP(+)  (intracellular)
   Genes: MetaCyc_GJU2_2385_MONOMER

262. MNXR23864_i, EC 1.1.1.100
   H(+) + NADPH + a 3-oxo-hexanoyl-[acp] <-> an (R)-3-hydroxyhexanoyl-[acp] + NADP(+)  (intracellular)
   Genes: MetaCyc_GJU2_2385_MONOMER

263. MNXR23865_i, EC 4.2.1.59
   H2O + a trans hex-2-enoyl-[acp] <-> an (R)-3-hydroxyhexanoyl-[acp]  (intracellular)
   Genes: MetaCyc_GJU2_112_MONOMER

264. MNXR20969_i, EC 1.1.1.100
   H(+) + a 3-oxo-cis-Δ9-hexadecenoyl-[acp] + NADPH <-> a 3R-hydroxy cis Δ9-hexadecenoyl-[acp] + NADP(+)  (intracellular)
   Genes: MetaCyc_GJU2_2385_MONOMER

265. MNXR20970_i, EC 4.2.1.59
   a 3R-hydroxy cis Δ9-hexadecenoyl-[acp] <-> a trans-Δ3-cis-Δ9-hexadecenoyl-[acp] + H2O  (intracellular)

266. MNXR62742_i, EC 1.1.1.100
   H(+) + NADPH + a 3-oxo-docosapentaenoyl [acp] <-> NADP(+) + 3R-hydroxy-docosapentaenoyl [acp]  (intracellular)
   Genes: MetaCyc_GJU2_2385_MONOMER

267. MNXR64056_i, EC 1.1.1.100
   H(+) + a cis,cis-delta7,25-3-oxo-C44:2-[acp] + NADPH <-> a cis,cis-delta7,25-3-hydroxyC44:2-[acp] + NADP(+)  (intracellular)
   Genes: MetaCyc_GJU2_2385_MONOMER or MetaCyc_GJU2_1731_MONOMER

268. MNXR64080_i, EC 1.1.1.100
   H(+) + a cis-delta5-3-oxo-C24:1-[acp] + NADPH <-> a cis-delta5-3-hydroxyC24:1-[acp] + NADP(+)  (intracellular)
   Genes: MetaCyc_GJU2_2385_MONOMER

269. MNXR23932_i, EC 1.1.1.100
   H(+) + a 3-oxo-stearoyl-[acp] + NADPH <-> a (R)-3-hydroxystearoyl-[acp] + NADP(+)  (intracellular)
   Genes: MetaCyc_GJU2_2385_MONOMER

270. MNXR23933_i, EC 4.2.1.59
   a trans-octadec-2-enoyl-[acp] + H2O <-> a (R)-3-hydroxystearoyl-[acp]  (intracellular)

271. MNXR21510_i, EC 1.1.1.100
   H(+) + a 3-oxo-pimelyl-[acp] methyl ester + NADPH <-> a 3R-hydroxypimelyl-[acp] methyl ester + NADP(+)  (intracellular)
   Genes: MetaCyc_GJU2_2385_MONOMER

272. MNXR21511_i, EC 4.2.1.59
   a 3R-hydroxypimelyl-[acp] methyl ester <-> an enoylpimelyl-[acp] methyl ester + H2O  (intracellular)

273. MNXR21512_i, EC 1.3.1.10
   H(+) + an enoylpimelyl-[acp] methyl ester + NADPH <-> a pimelyl-[acp] methyl ester + NADP(+)  (intracellular)

274. MNXR21513_i, EC 3.1.1.85
   H(+) + a pimelyl-[acp] + methanol <-> a pimelyl-[acp] methyl ester + H2O  (intracellular)
   Genes: MetaCyc_GJU2_3548_MONOMER

275. MNXR64040_i, EC 1.1.1.100
   H(+) + a cis,cis-delta7,19-3-oxo-C38:2-[acp] + NADPH <-> a cis,cis-delta7,19-3-hydroxyC38:2-[acp] + NADP(+)  (intracellular)
   Genes: MetaCyc_GJU2_2385_MONOMER or MetaCyc_GJU2_1731_MONOMER

276. MNXR64074_i, EC 1.1.1.100
   H(+) + a cis,cis-delta21,39-3-oxo-C58:2-[acp] + NADPH <-> a cis,cis-delta21,39-3-hydroxyC58:2-[acp] + NADP(+)  (intracellular)
   Genes: MetaCyc_GJU2_2385_MONOMER or MetaCyc_GJU2_1731_MONOMER

277. MNXR64085_i, EC 1.1.1.100
   H(+) + a cis,cis-delta11,29-3-oxo-C48:2-[acp] + NADPH <-> a cis,cis-delta11,29-3-hydroxy C48:2-[acp] + NADP(+)  (intracellular)
   Genes: MetaCyc_GJU2_2385_MONOMER or MetaCyc_GJU2_1731_MONOMER

278. MNXR20965_i, EC 1.1.1.100
   H(+) + a 3-oxo-cis-Δ7-tetradecenoyl-[acp] + NADPH <-> a 3R-hydroxy cis Δ7-tetradecenoyl-[acp] + NADP(+)  (intracellular)
   Genes: MetaCyc_GJU2_2385_MONOMER or MetaCyc_GJU2_1731_MONOMER

279. MNXR20966_i, EC 4.2.1.59
   a 3R-hydroxy cis Δ7-tetradecenoyl-[acp] <-> a trans-Δ3-cis-Δ7-tetradecenoyl-[acp] + H2O  (intracellular)

280. MNXR23892_i, EC 1.1.1.100
   H(+) + a 3-oxo-cis-vaccenoyl-[acp] + NADPH <-> a (R)-3-hydroxy-cis-vaccenoyl-[acp] + NADP(+)  (intracellular)
   Genes: MetaCyc_GJU2_2385_MONOMER

281. MNXR23893_i, EC 4.2.1.59
   a (R)-3-hydroxy-cis-vaccenoyl-[acp] <-> a cis-vaccen-2-enoyl-[acp] + H2O  (intracellular)

282. MNXR64012_i, EC 1.1.1.100
   H(+) + a cis-delta19-3-oxo-C38:1-[acp] + NADPH <-> a cis-delta19-3-hydroxyC38:1-[acp] + NADP(+)  (intracellular)
   Genes: MetaCyc_GJU2_2385_MONOMER

283. MNXR64043_i, EC 1.1.1.100
   H(+) + a cis-delta21-3-oxo-C40:1-[acp] + NADPH <-> a cis-delta21-3-hydroxyC40:1-[acp] + NADP(+)  (intracellular)
   Genes: MetaCyc_GJU2_2385_MONOMER

284. MNXR23882_i, EC 1.1.1.100
   H(+) + NADPH + a 3-oxo-palmitoyl-[acp] <-> an (R)-3-hydroxypalmitoyl-[acp] + NADP(+)  (intracellular)
   Genes: MetaCyc_GJU2_2385_MONOMER

285. MNXR20008_i, EC 4.2.1.59
   H2O + a trans hexadecenoyl-[acp] <-> an (R)-3-hydroxypalmitoyl-[acp]  (intracellular)

286. MNXR64021_i, EC 1.1.1.100
   H(+) + a cis-delta11-3-oxo-C30:1-[acp] + NADPH <-> a cis-delta11-3-hydroxyC30:1-[acp] + NADP(+)  (intracellular)
   Genes: MetaCyc_GJU2_2385_MONOMER

287. MNXR64035_i, EC 1.1.1.100
   H(+) + a cis-delta9-3-oxo-C28:1-[acp] + NADPH <-> a cis-delta9-3-hydroxyC28:1-[acp] + NADP(+)  (intracellular)
   Genes: MetaCyc_GJU2_2385_MONOMER

288. MNXR64079_i, EC 1.1.1.100
   H(+) + a cis,cis-delta17,29-3-oxo-C48:2-[acp] + NADPH <-> a cis,cis-delta17,29-3-hydroxyC48:2-[acp] + NADP(+)  (intracellular)
   Genes: MetaCyc_GJU2_2385_MONOMER or MetaCyc_GJU2_1731_MONOMER

289. reduced-riboflavin:NADP+ oxidoreductase, EC 1.5.1.30, 1.5.1.41
   2 H(+) + riboflavin + NADPH <-> H(+) + reduced riboflavin + NADP(+)  (intracellular)
   Genes: MetaCyc_GJU2_233_MONOMER

290. MNXR61944_i, EC 2.3.1.86
   H(+) + NADH(2-) + acetyl-CoA(4-) + NADPH + malonyl-CoA <-> CoA + CO(2) + acyl-CoA + NADP(+) + NAD(+)  (intracellular)
   Genes: MetaCyc_GJU2_112_MONOMER

291. MNXR64010_i, EC 2.3.1.179
   a cis,cis-delta11,29-C48:2-[acp] + a malonyl-[acp] <-> a cis,cis-delta13,31-3-oxo-C50:2-[acp] + CO(2) + holo-[acyl-carrier protein]  (intracellular)
   Genes: MetaCyc_GJU2_1733_MONOMER

292. MNXR64076_i, EC 2.3.1.179
   a cis,cis-delta15,27-C46:2-[acp] + a malonyl-[acp] <-> a cis,cis-delta17,29-3-oxo-C48:2-[acp] + CO(2) + holo-[acyl-carrier protein]  (intracellular)
   Genes: MetaCyc_GJU2_1733_MONOMER

293. MNXR64048_i, EC 2.3.1.179
   a cis,cis-delta5,23-C42:2-[acp] + a malonyl-[acp] <-> a cis,cis-delta7,25-3-oxo-C44:2-[acp] + CO(2) + holo-[acyl-carrier protein]  (intracellular)
   Genes: MetaCyc_GJU2_1733_MONOMER

294. MNXR64088_i, EC 2.3.1.179
   a cis,cis-delta5,17-C36:2-[acp] + a malonyl-[acp] <-> a cis,cis-delta7,19-3-oxo-C38:2-[acp] + CO(2) + holo-[acyl-carrier protein]  (intracellular)
   Genes: MetaCyc_GJU2_1733_MONOMER

295. MNXR64071_i, EC 2.3.1.179
   a malonyl-[acp] + a cis,cis-delta19-37-C56:2-[acp] <-> a cis,cis-delta21,39-3-oxo-C58:2-[acp] + CO(2) + holo-[acyl-carrier protein]  (intracellular)
   Genes: MetaCyc_GJU2_1733_MONOMER

296. MNXR64082_i, EC 2.3.1.179
   a cis,cis-delta11,29-3-oxo-C48:2-[acp] + CO(2) + holo-[acyl-carrier protein] <-> a cis,cis-delta9,27-C46:2-[acp] + a malonyl-[acp]  (intracellular)
   Genes: MetaCyc_GJU2_1733_MONOMER

297. MNXR64069_i, EC 2.3.1.179
   a cis,cis-delta7,25-C44:2-[acp] + a malonyl-[acp] <-> a cis,cis-delta9,27-3-oxo-C46:2-[acp] + CO(2) + holo-[acyl-carrier protein]  (intracellular)
   Genes: MetaCyc_GJU2_1733_MONOMER

298. MNXR63931_i, EC 2.3.1.51
   a 1,2-diacylglycerol-3-phosphate + holo-[acyl-carrier protein] <-> 1-acyl-sn-glycerol 3-phosphate + a 2,3,4-saturated fatty acyl-[acp]  (intracellular)
   Genes: MetaCyc_GJU2_863_MONOMER

299. acyl-ACP:1-acyl-sn-glycerol-3-phosphate 2-O-acyltransferase, EC 2.3.1.51
   a 1,2-diacylglycerol-3-phosphate + holo-[acyl-carrier protein] <-> 1-acyl-sn-glycerol 3-phosphate + acyl-[acyl-carrier protein]  (intracellular)
   Genes: MetaCyc_GJU2_863_MONOMER

300. acyl-ACP:sn-glycerol-3-phosphate 1-O-acyltransferase, EC 2.3.1.15
   sn-glycerol 3-phosphate(2-) + acyl-[acyl-carrier protein] <-> 1-acyl-sn-glycerol 3-phosphate + holo-[acyl-carrier protein]  (intracellular)
   Genes: MetaCyc_GJU2_1728_MONOMER or MetaCyc_GJU2_2820_MONOMER or MetaCyc_GJU2_3573_MONOMER

301. MNXR38007_i, EC 2.3.1.51
   1-palmitoyl-sn-glycerol 3-phosphate + a palmitoyl-[acp] <-> dipalmitoyl phosphatidate + holo-[acyl-carrier protein]  (intracellular)
   Genes: MetaCyc_GJU2_863_MONOMER

302. MNXR64084_i, EC 2.3.1.41
   a cis-delta15-C34:1-[acp] + a malonyl-[acp] <-> a cis-delta17-3-oxo-C36:1-[acp] + CO(2) + holo-[acyl-carrier protein]  (intracellular)
   Genes: MetaCyc_GJU2_1729_MONOMER or MetaCyc_GJU2_2203_MONOMER or MetaCyc_GJU2_2715_MONOMER

303. MNXR64009_i, EC 2.3.1.41
   a cis-delta17-C36:1-[acp] + a malonyl-[acp] <-> a cis-delta19-3-oxo-C38:1-[acp] + CO(2) + holo-[acyl-carrier protein]  (intracellular)
   Genes: MetaCyc_GJU2_1729_MONOMER or MetaCyc_GJU2_2203_MONOMER or MetaCyc_GJU2_2715_MONOMER

304. MNXR64020_i, EC 2.3.1.41
   a cis-delta11-3-oxo-C30:1-[acp] + CO(2) + holo-[acyl-carrier protein] <-> a cis-delta9-C28:1-[acp] + a malonyl-[acp]  (intracellular)
   Genes: MetaCyc_GJU2_1729_MONOMER or MetaCyc_GJU2_2203_MONOMER or MetaCyc_GJU2_2715_MONOMER

305. MNXR64045_i, EC 2.3.1.41
   a cis-delta5-C24:1-[acp] + a malonyl-[acp] <-> a cis-delta7-3-oxo-C26:1-[acp] + CO(2) + holo-[acyl-carrier protein]  (intracellular)
   Genes: MetaCyc_GJU2_1729_MONOMER or MetaCyc_GJU2_2203_MONOMER or MetaCyc_GJU2_2715_MONOMER

306. MNXR37885_i, EC 2.3.1.41
   CO(2) + a 3-oxo-palmitoyl-[acp] + holo-[acyl-carrier protein] <-> a myristoyl-[acp] + a malonyl-[acp]  (intracellular)
   Genes: MetaCyc_GJU2_1729_MONOMER or MetaCyc_GJU2_2203_MONOMER or MetaCyc_GJU2_2715_MONOMER

307. MNXR63797_i, EC 2.3.1.41
   H(+) + a myristoyl-[acp] + malonyl-CoA <-> CoA + CO(2) + a 3-oxo-palmitoyl-[acp]  (intracellular)
   Genes: MetaCyc_GJU2_112_MONOMER or MetaCyc_GJU2_1729_MONOMER or MetaCyc_GJU2_2203_MONOMER or MetaCyc_GJU2_2715_MONOMER

308. MNXR22886_i, EC 4.1.1.72
   H(+) + 3-methyl-2-oxobutanoate <-> CO(2) + isobutyraldehyde  (intracellular)

309. MNXR63788_i, EC 2.3.1.41
   H(+) + a palmitoyl-[acp] + malonyl-CoA <-> a 3-oxo-stearoyl-[acp] + CoA + CO(2)  (intracellular)
   Genes: MetaCyc_GJU2_1729_MONOMER or MetaCyc_GJU2_2203_MONOMER or MetaCyc_GJU2_2715_MONOMER

310. RXN3O-1803
   a palmitoyl-[acp] + a malonyl-[acp] <-> a 3-oxo-stearoyl-[acp] + CO(2) + holo-[acyl-carrier protein]  (intracellular)

311. MNXR64034_i, EC 2.3.1.41
   a cis-delta11-C30:1-[acp] + a malonyl-[acp] <-> a cis-delta13-3-oxo-C32:1-[acp] + CO(2) + holo-[acyl-carrier protein]  (intracellular)
   Genes: MetaCyc_GJU2_1729_MONOMER or MetaCyc_GJU2_2203_MONOMER or MetaCyc_GJU2_2715_MONOMER

312. MNXR64047_i, EC 2.3.1.41
   a cis-delta13-C32:1-[acp] + a malonyl-[acp] <-> a cis-delta15-3-oxo-C34:1-[acp] + CO(2) + holo-[acyl-carrier protein]  (intracellular)
   Genes: MetaCyc_GJU2_1729_MONOMER or MetaCyc_GJU2_2203_MONOMER or MetaCyc_GJU2_2715_MONOMER

313. MNXR64038_i, EC 2.3.1.41
   a cis-docos-3-enoyl-[acp] + a malonyl-[acp] <-> a cis-delta5-3-oxo-C24:1-[acp] + CO(2) + holo-[acyl-carrier protein]  (intracellular)
   Genes: MetaCyc_GJU2_1729_MONOMER or MetaCyc_GJU2_2203_MONOMER or MetaCyc_GJU2_2715_MONOMER

314. MNXR36837_i, EC 2.3.1.41
   CO(2) + a 3-oxoacyl-[acp] + holo-[acyl-carrier protein] <-> a 2,3,4-saturated fatty acyl-[acp] + a malonyl-[acp]  (intracellular)
   Genes: MetaCyc_GJU2_112_MONOMER or MetaCyc_GJU2_1729_MONOMER or MetaCyc_GJU2_2203_MONOMER or MetaCyc_GJU2_2715_MONOMER

315. MNXR20330_i, EC 1.3.1.9
   H(+) + NADH(2-) + a trans-2-enoyl-[acyl-carrier protein] <-> a 2,3,4-saturated fatty acyl-[acp] + NAD(+)  (intracellular)

316. MNXR20331_i, EC 1.3.1.10
   H(+) + a trans-2-enoyl-[acyl-carrier protein] + NADPH <-> NADP(+) + a 2,3,4-saturated fatty acyl-[acp]  (intracellular)
   Genes: MetaCyc_GJU2_112_MONOMER

317. MNXR23869_i, EC 1.3.1.39
   H(+) + NADPH + a trans oct-2-enoyl-[acp] <-> NADP(+) + an octanoyl-[acp]  (intracellular)
   Genes: MetaCyc_GJU2_112_MONOMER

318. MNXR63794_i, EC 2.3.1.41
   H(+) + an octanoyl-[acp] + malonyl-CoA <-> CoA + CO(2) + a 3-oxo-decanoyl-[acp]  (intracellular)
   Genes: MetaCyc_GJU2_112_MONOMER or MetaCyc_GJU2_1729_MONOMER or MetaCyc_GJU2_2203_MONOMER or MetaCyc_GJU2_2715_MONOMER

319. MNXR37882_i, EC 2.3.1.41
   CO(2) + a 3-oxo-decanoyl-[acp] + holo-[acyl-carrier protein] <-> an octanoyl-[acp] + a malonyl-[acp]  (intracellular)

320. MNXR23950_i, EC 1.3.1.9
   H(+) + NADH(2-) + a trans oct-2-enoyl-[acp] <-> an octanoyl-[acp] + NAD(+)  (intracellular)

321. MNXR63989_i, EC 2.3.1.181
   an octanoyl-[acp] + lipoylprotein <-> a [lipoyl-carrier protein] N6-octanoyl-L-lysine + holo-[acyl-carrier protein]  (intracellular)
   Genes: MetaCyc_GJU2_2087_MONOMER

322. MNXR63990_i, EC 2.8.1.8
   2 5'-deoxyadenosine + 2 L-methionine zwitterion + a [lipoyl-carrier protein] N6-lipoyl-L-lysine <-> 2 S-adenosyl-L-methionine + a [lipoyl-carrier protein] N6-octanoyl-L-lysine + 2 hydrogen sulfide  (intracellular)
   Genes: MetaCyc_GJU2_2088_MONOMER

323. MNXR62756_i, EC 2.3.1.-
   a [glycine-cleavage complex H protein] N6-octanoyl-L-lysine + lipoylprotein <-> a [lipoyl-carrier protein] N6-octanoyl-L-lysine + glycine cleavage system lipoyl carrier  (intracellular)

324. MNXR63877_i
   ATP + octanoate + lipoylprotein <-> diphosphate(3-) + AMP + a [lipoyl-carrier protein] N6-octanoyl-L-lysine  (intracellular)

325. MNXR64149_i, EC 6.2.1.-
   diphosphate(3-) + AMP + a straight chain 2,3,4-saturated fatty acyl CoA <-> CoA + ATP + a straight chain 2,3,4-saturated fatty acid  (intracellular)

326. MNXR64148_i, EC 1.2.1.-
   H2O + fatty aldehyde + NAD(+) <-> 2 H(+) + NADH(2-) + a straight chain 2,3,4-saturated fatty acid  (intracellular)
   Genes: MetaCyc_GJU2_627_MONOMER

327. 4-(phosphonooxy)threonine:NAD oxidoreductase, EC 1.1.1.262
   NADH(2-) + 3-ammonio-2-oxopropyl phosphate(1-) + CO(2) <-> 4-(phosphonooxy)-L-threonine + NAD(+)  (intracellular)
   Genes: MetaCyc_GJU2_698_MONOMER

328. MNXR22320_i, EC 1.1.1.35
   H(+) + NADH(2-) + 3,24-dioxocholest-4-en-26-oyl-CoA <-> NAD(+) + 24-hydroxy-3-oxocholest-4-en-26-oyl-CoA  (intracellular)
   Genes: MetaCyc_GJU2_114_MONOMER or MetaCyc_GJU2_1206_MONOMER or MetaCyc_GJU2_1561_MONOMER or MetaCyc_GJU2_2932_MONOMER

329. MNXR22345_i, EC 1.1.1.35
   H(+) + NADH(2-) + 3-[(3aS,4S,5R,7aS)-5-hydroxy-7a-methyl-1-oxo-octahydro-1H-inden-4-yl]-3-oxopropanoyl-CoA <-> NAD(+) + 3-[(3aS,4S,5R,7aS)-5-hydroxy-7a-methyl-1-oxo-octahydro-1H-inden-4-yl]-3-hydroxypropanoyl-CoA  (intracellular)
   Genes: MetaCyc_GJU2_114_MONOMER or MetaCyc_GJU2_1206_MONOMER or MetaCyc_GJU2_1561_MONOMER or MetaCyc_GJU2_2932_MONOMER

330. MNXR22344_i, EC 4.2.1.-
   H2O + (2E)-3-[(3aS,4S,5R,7aS)-5-hydroxy-7a-methyl-1-oxo-octahydro-1H-inden-4-yl]prop-2-enoyl-CoA <-> 3-[(3aS,4S,5R,7aS)-5-hydroxy-7a-methyl-1-oxo-octahydro-1H-inden-4-yl]-3-hydroxypropanoyl-CoA  (intracellular)

331. MNXR62610_i, EC 1.1.1.35
   H(+) + NADH(2-) + 3-oxodecanoyl-CoA <-> (S)-3-hydroxydecanoyl-CoA + NAD(+)  (intracellular)

332. MNXR62629_i, EC 1.1.1.35
   H(+) + NADH(2-) + 3-oxohexanoyl-CoA <-> (S)-3-hydroxyhexanoyl-CoA + NAD(+)  (intracellular)

333. MNXR21331_i, EC 1.1.1.35
   H(+) + NADH(2-) + 4-hydroxybenzoyl-acetyl-CoA <-> 3-(4-hydroxyphenyl)-3-hydroxy-propionyl-CoA + NAD(+)  (intracellular)
   Genes: MetaCyc_GJU2_114_MONOMER or MetaCyc_GJU2_1206_MONOMER or MetaCyc_GJU2_1561_MONOMER or MetaCyc_GJU2_2932_MONOMER

334. MNXR21330_i, EC 4.2.1.17
   H2O + 4-coumaroyl-CoA <-> 3-(4-hydroxyphenyl)-3-hydroxy-propionyl-CoA  (intracellular)
   Genes: MetaCyc_GJU2_104_MONOMER or MetaCyc_GJU2_569_MONOMER or MetaCyc_GJU2_1909_MONOMER or MetaCyc_GJU2_1997_MONOMER or MetaCyc_GJU2_2178_MONOMER

335. MNXR61877_i, EC 1.16.1.3
   NADH(2-) + 2 hydroxocobalamin <-> 2 Cob(II)alamin + NAD(+)  (intracellular)
   Genes: MetaCyc_GJU2_641_MONOMER

336. MNXR62429_i, EC 1.1.1.35
   H(+) + NADH(2-) + acetoacetyl-CoA <-> (S)-3-hydroxybutanoyl-CoA(4-) + NAD(+)  (intracellular)

337. MNXR22324_i, EC 1.1.1.35
   H(+) + NADH(2-) + 3,22-dioxochol-4-en-24-oyl-CoA <-> NAD(+) + 22-hydroxy-3-oxochol-4-en-24-oyl-CoA  (intracellular)
   Genes: MetaCyc_GJU2_114_MONOMER or MetaCyc_GJU2_1206_MONOMER or MetaCyc_GJU2_1561_MONOMER or MetaCyc_GJU2_2932_MONOMER

338. MNXR23954_i, EC 1.3.1.9
   H(+) + NADH(2-) + a trans hexadecenoyl-[acp] <-> a palmitoyl-[acp] + NAD(+)  (intracellular)

339. MNXR37887_i, EC 3.1.2.14
   H2O + a palmitoyl-[acp] <-> H(+) + palmitate + holo-[acyl-carrier protein]  (intracellular)

340. MNXR37884_i, EC 2.3.1.41
   CO(2) + a 3-oxo-myristoyl-[acp] + holo-[acyl-carrier protein] <-> a dodecanoyl-[acp] + a malonyl-[acp]  (intracellular)

341. MNXR37881_i, EC 2.3.1.41
   CO(2) + a 3-oxo-octanoyl-[acp] + holo-[acyl-carrier protein] <-> a malonyl-[acp] + a hexanoyl-[acp]  (intracellular)

342. MNXR24531_i, EC 2.3.1.41
   CoA + CO(2) + a 3-oxo-behenoyl-[acp] <-> icosanoyl-CoA(4-) + a malonyl-[acp]  (intracellular)
   Genes: MetaCyc_GJU2_1729_MONOMER or MetaCyc_GJU2_2203_MONOMER or MetaCyc_GJU2_2715_MONOMER

343. MNXR61508_i, EC 2.3.1.41
   CO(2) + a 3-oxoacyl-[acp] + holo-[acyl-carrier protein] <-> a malonyl-[acp] + acyl-[acyl-carrier protein]  (intracellular)
   Genes: MetaCyc_GJU2_1729_MONOMER or MetaCyc_GJU2_2203_MONOMER or MetaCyc_GJU2_2715_MONOMER

344. MNXR47463_i, EC 2.3.1.41
   CO(2) + an acetoacetyl-[acp] + holo-[acyl-carrier protein] <-> acetyl-[acyl-carrier protein] + a malonyl-[acp]  (intracellular)
   Genes: MetaCyc_GJU2_112_MONOMER

345. MNXR37883_i, EC 2.3.1.41
   CO(2) + a 3-oxo-dodecanoyl-[acp] + holo-[acyl-carrier protein] <-> a decanoyl-[acp] + a malonyl-[acp]  (intracellular)

346. MNXR63795_i, EC 2.3.1.41
   H(+) + a decanoyl-[acp] + malonyl-CoA <-> CoA + CO(2) + a 3-oxo-dodecanoyl-[acp]  (intracellular)
   Genes: MetaCyc_GJU2_112_MONOMER or MetaCyc_GJU2_1729_MONOMER or MetaCyc_GJU2_2203_MONOMER or MetaCyc_GJU2_2715_MONOMER

347. MNXR63219_i
   H(+) + a 2(R)-hydroperoxy fatty acid <-> CO(2) + H2O + fatty aldehyde  (intracellular)

348. MNXR64144_i, EC 1.2.1.-
   H2O + fatty aldehyde + NAD(+) <-> 2 H(+) + NADH(2-) + a 2,3,4-saturated fatty acid  (intracellular)

349. MNXR64197_i, EC 3.1.2.2
   H2O + a 2,3,4-saturated fatty acyl CoA <-> H(+) + CoA + a 2,3,4-saturated fatty acid  (intracellular)
   Genes: MetaCyc_GJU2_1896_MONOMER

350. MNXR61858_i, EC 6.2.1.3
   diphosphate(3-) + AMP + a 2,3,4-saturated fatty acyl CoA <-> CoA + ATP + a 2,3,4-saturated fatty acid  (intracellular)
   Genes: MetaCyc_GJU2_688_MONOMER or MetaCyc_GJU2_2222_MONOMER

351. MNXR22349_i
   NADH(2-) + H2O <-> (6R)-6beta-hydroxy-1,4,5,6-tetrahydronicotinamide adenine dinucleotide  (intracellular)

352. MNXR22348_i
   NADH(2-) + H2O <-> (6S)-6beta-hydroxy-1,4,5,6-tetrahydronicotinamide adenine dinucleotide  (intracellular)

353. MNXR23953_i, EC 1.3.1.9
   H(+) + NADH(2-) + a trans tetradec-2-enoyl-[acp] <-> a myristoyl-[acp] + NAD(+)  (intracellular)

354. MNXR37202_i, EC 2.3.1.-
   (KDO)2-(palmitoleoyl-myristoyl)-lipid A + holo-[acyl-carrier protein] <-> a myristoyl-[acp] + (KDO)2-(palmitoleoyl)-lipid IVA  (intracellular)

355. MNXR37201_i, EC 2.3.1.-
   holo-[acyl-carrier protein] + Kdo2-lipid A(6-) <-> (KDO)2-(lauroyl)-lipid IVA + a myristoyl-[acp]  (intracellular)

356. MNXR23880_i, EC 1.3.1.39
   H(+) + NADPH + a trans tetradec-2-enoyl-[acp] <-> NADP(+) + a myristoyl-[acp]  (intracellular)
   Genes: MetaCyc_GJU2_112_MONOMER

357. MNXR23872_i, EC 1.3.1.39
   H(+) + NADPH + a trans-Δ2-decenoyl-[acp] <-> NADP(+) + a decanoyl-[acp]  (intracellular)
   Genes: MetaCyc_GJU2_112_MONOMER

358. MNXR23951_i, EC 1.3.1.9
   H(+) + NADH(2-) + a trans-Δ2-decenoyl-[acp] <-> a decanoyl-[acp] + NAD(+)  (intracellular)

359. MNXR23952_i, EC 1.3.1.9
   H(+) + NADH(2-) + a trans dodec-2-enoyl-[acp] <-> a dodecanoyl-[acp] + NAD(+)  (intracellular)

360. MNXR63796_i, EC 2.3.1.41
   H(+) + a dodecanoyl-[acp] + malonyl-CoA <-> CoA + CO(2) + a 3-oxo-myristoyl-[acp]  (intracellular)
   Genes: MetaCyc_GJU2_112_MONOMER or MetaCyc_GJU2_1729_MONOMER or MetaCyc_GJU2_2203_MONOMER or MetaCyc_GJU2_2715_MONOMER

361. MNXR63793_i, EC 2.3.1.41
   H(+) + a hexanoyl-[acp] + malonyl-CoA <-> CoA + CO(2) + a 3-oxo-octanoyl-[acp]  (intracellular)
   Genes: MetaCyc_GJU2_112_MONOMER or MetaCyc_GJU2_1729_MONOMER or MetaCyc_GJU2_2203_MONOMER or MetaCyc_GJU2_2715_MONOMER

362. MNXR63792_i, EC 2.3.1.41
   H(+) + a butyryl-[acp] + malonyl-CoA <-> CoA + CO(2) + a 3-oxo-hexanoyl-[acp]  (intracellular)
   Genes: MetaCyc_GJU2_112_MONOMER or MetaCyc_GJU2_1729_MONOMER or MetaCyc_GJU2_2203_MONOMER or MetaCyc_GJU2_2715_MONOMER

363. MNXR37880_i, EC 2.3.1.41
   CO(2) + a 3-oxo-hexanoyl-[acp] + holo-[acyl-carrier protein] <-> a butyryl-[acp] + a malonyl-[acp]  (intracellular)

364. MNXR23948_i, EC 1.3.1.9
   H(+) + NADH(2-) + a crotonyl-[acp] <-> a butyryl-[acp] + NAD(+)  (intracellular)

365. MNXR23862_i, EC 1.3.1.39
   H(+) + NADPH + a crotonyl-[acp] <-> NADP(+) + a butyryl-[acp]  (intracellular)
   Genes: MetaCyc_GJU2_112_MONOMER

366. RXN3O-5293
   a stearoyl-[acp] + NADP(+) <-> a trans-octadec-2-enoyl-[acp] + NADPH + H(+)  (intracellular)
   Genes: MetaCyc_GJU2_112_MONOMER

367. MNXR23934_i, EC 1.3.1.9
   H(+) + NADH(2-) + a trans-octadec-2-enoyl-[acp] <-> a stearoyl-[acp] + NAD(+)  (intracellular)

368. MNXR63775_i, EC 3.1.2.14
   H2O + a stearoyl-[acp] <-> H(+) + stearate + holo-[acyl-carrier protein]  (intracellular)

369. MNXR64018_i, EC 2.3.1.41
   a cis-delta19-C38:1-[acp] + a malonyl-[acp] <-> a cis-delta21-3-oxo-C40:1-[acp] + CO(2) + holo-[acyl-carrier protein]  (intracellular)

370. MNXR64033_i, EC 2.3.1.41
   a cis-delta7-C26:1-[acp] + a malonyl-[acp] <-> a cis-delta9-3-oxo-C28:1-[acp] + CO(2) + holo-[acyl-carrier protein]  (intracellular)

371. MNXR37931_i
   a cis-Δ3-decenoyl-[acp] + a malonyl-[acp] <-> a 3-oxo-cis-Δ5-dodecenoyl-[acp] + CO(2) + holo-[acyl-carrier protein]  (intracellular)

372. MNXR62757_i, EC 2.3.1.181
   holo-[acyl-carrier protein] + a [glycine-cleavage complex H protein] N6-octanoyl-L-lysine <-> an octanoyl-[acp] + glycine cleavage system lipoyl carrier  (intracellular)
   Genes: MetaCyc_GJU2_2087_MONOMER

373. MNXR37790_i
   a 3-oxo-petroslinoyl-[acp] + CO(2) + holo-[acyl-carrier protein] <-> a Δ4-hexadecenoyl-[acp] + a malonyl-[acp]  (intracellular)

374. MNXR62017_i, EC 2.3.1.39
   H(+) + holo-[acyl-carrier protein] + malonyl-CoA <-> CoA + a malonyl-[acp]  (intracellular)
   Genes: MetaCyc_GJU2_112_MONOMER or MetaCyc_GJU2_1730_MONOMER

375. MNXR62388_i, EC 2.3.1.180
   a 3-oxo-glutaryl-[acp] methyl ester + CoA + CO(2) <-> a malonyl-[acp] + malonyl-CoA methyl ester  (intracellular)

376. MNXR62389_i, EC 2.1.1.197
   S-adenosyl-L-homocysteine + malonyl-CoA methyl ester <-> S-adenosyl-L-methionine + malonyl-CoA  (intracellular)

377. MNXR61852_i, EC 6.4.1.2
   H(+) + ADP + phosphate + malonyl-CoA <-> acetyl-CoA(4-) + ATP + bicarbonate  (intracellular)
   Genes: MetaCyc_GJU2_3447_MONOMER or MetaCyc_GJU2_1444_MONOMER or MetaCyc_GJU2_2442_MONOMER

378. MNXR62331_i, EC 1.2.1.27
   H(+) + NADH(2-) + bicarbonate + propanoyl-CoA <-> CoA + H2O + NAD(+) + (S)-methylmalonate semialdehyde  (intracellular)

379. RXN-14056
   (R)-methylmalonate-semialdehyde <-> (S)-methylmalonate semialdehyde  (intracellular)

380. MNXR26379_i, EC 1.17.1.4
   2 H(+) + NADH(2-) + urate <-> 9H-xanthine + H2O + NAD(+)  (intracellular)
   Genes: MetaCyc_GJU2_3212_MONOMER

381. MNXR23949_i, EC 1.3.1.9
   H(+) + NADH(2-) + a trans hex-2-enoyl-[acp] <-> a hexanoyl-[acp] + NAD(+)  (intracellular)

382. MNXR23866_i, EC 1.3.1.39
   H(+) + NADPH + a trans hex-2-enoyl-[acp] <-> NADP(+) + a hexanoyl-[acp]  (intracellular)

383. MNXR23883_i, EC 1.3.1.39
   H(+) + NADPH + a trans hexadecenoyl-[acp] <-> a palmitoyl-[acp] + NADP(+)  (intracellular)
   Genes: MetaCyc_GJU2_112_MONOMER

384. MNXR20701_i, EC 1.7.3.-
   H(+) + NADPH + 2 1,2-dinitroglycerol <-> 2 nitrite + 2-mononitroglycerol + NADP(+) + 1-mononitroglycerol  (intracellular)
   Genes: MetaCyc_GJU2_2459_MONOMER

385. MNXR23876_i, EC 1.3.1.39
   H(+) + NADPH + a trans dodec-2-enoyl-[acp] <-> NADP(+) + a dodecanoyl-[acp]  (intracellular)
   Genes: MetaCyc_GJU2_112_MONOMER

386. RXN-14050
   1-pyrroline-3-hydroxy-5-carboxylate + NADP(+) + 2 H2O <-> NADPH + H(+) + 4-hydroxy-L-glutamate: C5H8NO5  (intracellular)
   Genes: MetaCyc_GJU2_2912_MONOMER

387. MNXR27149_i, EC 1.1.1.-
   H(+) + 3-keto-beta-D-galactose + NADPH <-> beta-D-galactose + NADP(+)  (intracellular)

388. MNXR22118_i, EC 3.2.1.23
   2 H2O + XLLG xyloglucan oligosaccharide <-> 2 beta-D-galactose + XXXG xyloglucan oligosaccharide  (intracellular)
   Genes: MetaCyc_GJU2_226_MONOMER

389. MNXR22117_i, EC 3.2.1.23
   H2O + XLXG xyloglucan oligosaccharide <-> beta-D-galactose + XXXG xyloglucan oligosaccharide  (intracellular)
   Genes: MetaCyc_GJU2_226_MONOMER

390. MNXR22116_i, EC 3.2.1.23
   H2O + XXLG xyloglucan oligosaccharide <-> beta-D-galactose + XXXG xyloglucan oligosaccharide  (intracellular)
   Genes: MetaCyc_GJU2_226_MONOMER

391. MNXR61701_i, EC 3.2.1.23
   H2O + a beta-D-galactoside <-> beta-D-galactose + a non galactosylated galactose acceptor  (intracellular)
   Genes: MetaCyc_GJU2_226_MONOMER

392. MNXR61892_i, EC 3.2.1.108, 3.2.1.23
   H2O + alpha-lactose <-> beta-D-glucose + beta-D-galactose  (intracellular)
   Genes: MetaCyc_GJU2_226_MONOMER

393. MNXR39730_i, EC 2.4.1.25
   beta-D-glucose + alpha-maltotetraose <-> alpha-maltotriose + beta-maltose  (intracellular)
   Genes: MetaCyc_GJU2_2104_MONOMER

394. MNXR62566_i, EC 2.4.1.25
   linear maltodextrin + alpha-D-glucose <-> linear maltodextrin + beta-maltose  (intracellular)
   Genes: MetaCyc_GJU2_2104_MONOMER

395. MNXR63227_i, EC 3.2.1.68
   H2O + glycogen <-> linear maltodextrin  (intracellular)
   Genes: MetaCyc_GJU2_2102_MONOMER

396. MNXR61837_i, EC 5.4.99.15
   linear maltodextrin <-> a maltooligosyl-trehalose  (intracellular)

397. MNXR61690_i, EC 3.2.1.141
   alpha,alpha-trehalose + linear maltodextrin <-> a maltooligosyl-trehalose  (intracellular)
   Genes: MetaCyc_GJU2_1151_MONOMER or MetaCyc_GJU2_1366_MONOMER or MetaCyc_GJU2_3070_MONOMER

398. 1,4-alpha-D-Glucan:orthophosphate alpha-D-glucosyltransferase, EC 2.4.1.1
   linear maltodextrin + phosphate <-> linear maltodextrin + alpha-D-glucose 1-phosphate(2-)  (intracellular)
   Genes: MetaCyc_GJU2_1629_MONOMER

399. MNXR62565_i, EC 3.2.1.-
   starch + H2O <-> D-glucopyranose + linear maltodextrin + beta-maltose  (intracellular)
   Genes: MetaCyc_GJU2_1151_MONOMER or MetaCyc_GJU2_1366_MONOMER or MetaCyc_GJU2_3070_MONOMER

400. MNXR61672_i, EC 3.2.1.1
   starch + H2O <-> glucose + beta-maltose  (intracellular)
   Genes: MetaCyc_GJU2_1151_MONOMER or MetaCyc_GJU2_1366_MONOMER or MetaCyc_GJU2_3070_MONOMER or MetaCyc_GJU2_2015_MONOMER

401. MNXR39720_i, EC 3.2.1.20
   H2O + alpha-maltotriose <-> beta-maltose + alpha-D-glucose  (intracellular)
   Genes: MetaCyc_GJU2_2014_MONOMER

402. MNXR37180_i, EC 2.3.1.79
   CoA + 1-O-acetylmaltose <-> acetyl-CoA(4-) + beta-maltose  (intracellular)
   Genes: MetaCyc_GJU2_1456_MONOMER

403. MNXR61984_i, EC 2.3.3.10
   H2O + acetyl-CoA(4-) + acetoacetyl-CoA <-> H(+) + CoA + (3S)-3-hydroxy-3-methylglutaryl-CoA(5-)  (intracellular)

404. MNXR20687_i
   acetoacetate + L-3-aminobutanoyl-CoA(3-) <-> acetyl-CoA(4-) + (5S)-5-amino-3-oxohexanoic acid zwitterion  (intracellular)

405. MNXR61995_i, EC 2.3.1.16
   CoA + 3-oxo-fatty acyl-CoA(4-) <-> acetyl-CoA(4-) + a 2,3,4-saturated fatty acyl CoA  (intracellular)
   Genes: MetaCyc_GJU2_1205_MONOMER or MetaCyc_GJU2_2933_MONOMER

406. MNXR63113_i, EC 2.3.1.16
   CoA + 3-oxodecanoyl-CoA <-> acetyl-CoA(4-) + octanoyl-CoA(4-)  (intracellular)

407. MNXR21332_i, EC 2.3.1.16
   CoA + 4-hydroxybenzoyl-acetyl-CoA <-> acetyl-CoA(4-) + 4-hydroxybenzoyl-CoA(4-)  (intracellular)
   Genes: MetaCyc_GJU2_1205_MONOMER or MetaCyc_GJU2_2933_MONOMER

408. MNXR62627_i, EC 2.3.1.16
   CoA + 3-oxohexanoyl-CoA <-> acetyl-CoA(4-) + butanoyl-CoA  (intracellular)